One subsystem of kegg_model (ArnaudBelcour/kegg2bipartitegraph), a genome-scale metabolic model of an organism or community that the file does not name: 4 reactions and 4 genes.

- dTDP-4-oxo-6-deoxy-D-glucose → dTDP-3,4-dioxo-2,6-dideoxy-D-glucose + H2O in the cytosol. dTDP-4-dehydro-6-deoxy-alpha-D-glucopyranose hydro-lyase (dTDP-2,6-dideoxy-D-glycero-hex-2-enos-4-ulose-forming), encoded by K16435.
- dTDP-3,4-dioxo-2,6-dideoxy-D-glucose + NADPH + H+ → dTDP-4-oxo-2,6-dideoxy-D-glucose + NADP+ in the cytosol. dTDP-4-oxo-2,6-dideoxy-D-glucose:NADP+ 3-oxidoreductase, encoded by K13327.
- dTDP-4-oxo-2,6-dideoxy-D-glucose → dTDP-4-oxo-2,6-dideoxy-L-mannose in the cytosol. dTDP-4-oxo-2,6-dideoxy-D-glucose 3,5-epimerase, encoded by K19858.
- dTDP-4-oxo-2,6-dideoxy-L-mannose + NADPH + H+ → dTDP-L-olivose + NADP+ in the cytosol. rxn04296, encoded by K13319.

Genes: K16435, K13319, K19858, K13327

Subsystem: dTDP-L-olivose biosynthesis